humanGEM (SysBioChalmers/EnzymeConstrained_humanModels): Prostaglandin biosynthesis
Organism: Homo sapiens
71 reactions and 52 genes.

1. Prostaglandin-Endoperoxide Synthase (HMR_1305), EC 1.14.99.1
   arachidonate + 2 O2 -> prostaglandin G2  (endoplasmic reticulum)
   Genes: PTGS2 or PTGS1
   Evidence: PMID 4521806, 4776443

2. Prostaglandin-Endoperoxide Synthase (HMR_1307), EC 1.14.99.1
   2 H+ + prostaglandin G2 -> H2O + prostaglandin H2  (endoplasmic reticulum)
   Genes: PTGS2 or PTGS1
   Evidence: PMID 4514999

3. HMR_1308, EC 5.3.99.4
   prostaglandin H2 -> prostaglandin I2  (endoplasmic reticulum)
   Genes: PTGIS
   Evidence: PMID 15115769

4. HMR_1310
   6-oxo-prostaglandin F1alpha <-> H2O + prostaglandin I2  (endoplasmic reticulum)
   Evidence: PMID 10534257

5. HMR_1313, EC 5.3.99.5
   prostaglandin H2 -> thromboxane A2  (endoplasmic reticulum)
   Genes: TBXAS1
   Evidence: PMID 7925341, 11465543

6. HMR 1315 (HMR_1315)
   H2O + thromboxane A2 <-> thromboxane B2  (endoplasmic reticulum)

7. HMR 1317 (HMR_1317)
   11-dehydro-thromboxane B2 + H+ + NADH <-> NAD+ + thromboxane B2  (cytosol)

8. HMR_1319
   6-oxo-prostaglandin E1 + 2 H+ + H2O <-> 6-oxo-prostaglandin F1alpha + H2O2  (cytosol)

9. HMR 1318 (HMR_1318)
   6-oxo-prostaglandin F1alpha <-> H2O + prostaglandin I2  (cytosol)

10. HMR_1320
   6-oxo-prostaglandin F1alpha + H+ + NADH <-> NAD+ + prostaglandin F1alpha  (cytosol)

11. HMR 1321 (HMR_1321), EC 4.2.1.-
   H2O + prostaglandin A2 <-> prostaglandin E2  (cytosol)
   Genes: RPP14 or SCARF2
   Evidence: PMID 10200320, 234423

12. HMR_1324
   H2O + prostaglandin B2 <-> prostaglandin E2  (cytosol)
   Evidence: PMID 11447235

13. HMR_1341, EC 3.1.-.-
   H2O + prostaglandin-PGE2-glyceryl ester <-> glycerol + H+ + prostaglandin E2  (cytosol)
   Evidence: PMID 11447235

14. HMR_1342, EC 3.1.-.-
   H2O + prostaglandin-PGE2-1-glyceryl ester <-> glycerol + H+ + prostaglandin E2  (cytosol)
   Evidence: PMID 11447235

15. HMR_1343, EC 3.1.-.-
   H2O + prostaglandin-PGE2-3-glyceryl ester <-> glycerol + H+ + prostaglandin E2  (cytosol)
   Evidence: PMID 11447235

16. HMR_1347, EC 3.5.1.99
   2-arachidonoylglycerol + H2O <-> arachidonate + glycerol + H+  (cytosol)
   Genes: FAAH
   Evidence: PMID 12023533, 11585048

17. HMR_1346, EC 3.5.1.99
   arachidonate + ethanolamine -> anandamide + H2O  (cytosol)
   Genes: FAAH
   Evidence: PMID 11585048, 12023533, 12060782

18. HMR_1355
   arachidonate + O2 -> 8-peroxy-(5Z,9E,11Z,14Z)-eicosatetraenoate + H+  (cytosol)
   Evidence: PMID 2123555

19. HMR_1356
   8-peroxy-(5Z,9E,11Z,14Z)-eicosatetraenoate + ascorbate + O2 -> 5,9-cyclo-6,8-cycloperoxy-12-hydroperoxy-(10E,14Z)-eicosadienoate + monodehydroascorbate  (cytosol)
   Evidence: PMID 2123555

20. HMR_1357
   5,9-cyclo-6,8-cycloperoxy-12-hydroperoxy-(10E,14Z)-eicosadienoate + ascorbate + 2 H+ -> 5,9-cyclo-6,8,12-trihydroxy-(10E,14Z)-eicosadienoic acid + dehydroascorbic acid + H2O  (cytosol)
   Evidence: PMID 2123555

21. HMR_1358
   arachidonate + O2- -> 9-peroxy-(5Z,7E,11Z,14Z)-eicosatetraenoate + H+  (cytosol)
   Evidence: PMID 2123555

22. HMR_1359
   9-peroxy-(5Z,7E,11Z,14Z)-eicosatetraenoate + ascorbate + O2 -> 9,11-cycloperoxy-5-hydroperoxy-(6E,14Z)-eicosadienoate + monodehydroascorbate  (cytosol)
   Evidence: PMID 2123555

23. HMR_1360
   9,11-cycloperoxy-5-hydroperoxy-(6E,14Z)-eicosadienoate + ascorbate + 2 H+ -> 5,9,11-trihydroxyprosta-(6E,14Z)-dien-1-oate + dehydroascorbic acid + H2O  (cytosol)
   Evidence: PMID 2123555

24. HMR_1361
   arachidonate + O2- -> 11-peroxy-(5Z,8Z,12E,14Z)-eicosatetraenoate + H+  (cytosol)
   Evidence: PMID 2123555

25. HMR_1362
   11-peroxy-(5Z,8Z,12E,14Z)-eicosatetraenoate + ascorbate + O2 -> 9,11-cycloperoxy-15-hydroperoxy-(5Z,13E)-eicosadienoate + monodehydroascorbate  (cytosol)
   Evidence: PMID 2123555

26. HMR_1363
   9,11,15-trihydroxyprosta-(5Z,13E)-dien-1-oate + H2O <-> 9,11-cycloperoxy-15-hydroperoxy-(5Z,13E)-eicosadienoate + 4 H+  (cytosol)
   Evidence: PMID 2123555

27. HMR_1364
   arachidonate + O2- -> 12-peroxy-(5Z,8Z,10E,14Z)-eicosatetraenoate + H+  (cytosol)
   Evidence: PMID 2123555

28. HMR_1365
   12-peroxy-(5Z,8Z,10E,14Z)-eicosatetraenoate + ascorbate + O2 -> 11,15-cyclo-12,14-cycloperoxy-8-hydroperoxy-(5Z,9E)-eicosadienoate + monodehydroascorbate  (cytosol)
   Evidence: PMID 2123555

29. HMR_1366
   11,15-cyclo-12,14-cycloperoxy-8-hydroperoxy-(5Z,9E)-eicosadienoate + 4 H+ <-> 11,15-cyclo-8,12,14-trihydroxy-(5Z,9E)-eicosadienoic acid + H2O  (cytosol)
   Evidence: PMID 2123555

30. HMR_1322, EC 5.3.-.-
   prostaglandin A2 <-> prostaglandin C2  (cytosol)
   Evidence: PMID 234423

31. HMR_1323, EC 5.3.3.9
   prostaglandin B2 <-> prostaglandin C2  (cytosol)
   Evidence: PMID 234423

32. HMR_1328
   15-keto-prostaglandin F2alpha + H+ + NADH <-> NAD+ + prostaglandin F2alpha  (cytosol)

33. HMR 1325 (HMR_1325), EC 1.1.1.188
   NAD+ + prostaglandin F2alpha -> H+ + NADH + prostaglandin H2  (cytosol)
   Genes: AKR1C3

34. HMR_1312, EC 5.3.99.3
   prostaglandin H2 -> prostaglandin E2  (cytosol)
   Genes: PTGES3 or PTGES2 or PTGES
   Evidence: PMID 10922363

35. HMR_1330, EC 5.3.99.2
   prostaglandin H2 -> prostaglandin D2  (cytosol)
   Genes: PTGDS or HPGDS

36. (5Z, 13E)- (15S)-9Alpha, 11Alpha, 15-Trihydroxyprosta-5, 13-Dienoate:NADP+ 11-Oxidoreductase (HMR_1329), EC 1.1.1.188
   H+ + NADPH + prostaglandin D2 <-> NADP+ + prostaglandin F2alpha  (cytosol)
   Genes: AKR1C3

37. HMR_1326, EC 1.1.1.188
   NADP+ + prostaglandin F2alpha -> H+ + NADPH + prostaglandin H2  (cytosol)
   Genes: AKR1C3
   Evidence: PMID 12543809, 7948008

38. HMR_1339, EC 5.3.99.5
   12(S)-HHT + malonic-dialdehyde <-> prostaglandin H2  (cytosol)
   Genes: TBXAS1
   Evidence: PMID 6812567, 6440597, 11097184

39. HMR_1327, EC 1.1.1.184, 1.1.1.189
   NADP+ + prostaglandin F2alpha -> H+ + NADPH + prostaglandin E2  (cytosol)
   Genes: DHRS4 or CBR1 or CBR3 or AKR1C3

40. HMR 1332 (HMR_1332)
   H2O + prostaglandin J2 <-> prostaglandin D2  (cytosol)
   Evidence: PMID 9755286, 10200320, 11786541, 8521498

41. HMR_1334
   15-deoxy-PGD2 + H2O <-> prostaglandin D2  (cytosol)
   Evidence: PMID 8521498, 11786541

42. HMR_1336
   15-dehydro-prostaglandin D2 + H+ + NADPH <-> NADP+ + prostaglandin D2  (cytosol)

43. HMR_1338
   15-deoxy-delta-12,14-PGD2 + H2O <-> prostaglandin D2  (cytosol)

44. HMR_1383
   9-deoxy-delta12-PGD2 + H2O <-> 2 H+ + prostaglandin D2  (cytosol)
   Evidence: PMID 9755286

45. HMR_1333
   H2O + prostaglandin J2 <-> prostaglandin D2  (endoplasmic reticulum)
   Evidence: PMID 9755286, 10200320, 11786541, 8521498

46. HMR_1335
   delta-12-prostaglandin J2 + H2O <-> prostaglandin D2  (endoplasmic reticulum)
   Evidence: PMID 9755286

47. HMR_1337
   13,14-dihydro-15-keto-PGD2 <-> 15-dehydro-prostaglandin D2 + 2 H+  (cytosol)

48. HMR_1344, EC 1.1.1.141
   15-oxo-prostaglandin E2-glyceryl ester + H+ + NADPH <-> NADP+ + prostaglandin-PGE2-glyceryl ester  (cytosol)
   Genes: HPGD

49. HMR_1345
   H2O + prostaglandin-PGB2-glyceryl ester <-> prostaglandin-PGE2-glyceryl ester  (cytosol)
   Evidence: PMID 11447235

50. HMR_1352, EC 3.1.3.4
   1-lyso-2-arachidonoyl-phosphatidate + H2O <-> 2-arachidonoylglycerol + Pi  (cytosol)
   Genes: PLPP1 or LPIN2 or PLPPR2 or PLPPR4 or PLPPR3 or LPIN3 or LPIN1 or PLPP2 or PLPP5 or PLPP3 or PLPP4 or ENSG00000282283
   Evidence: PMID 11641243

51. HMR_1350, EC 1.14.99.1
   2-arachidonoylglycerol + O2 -> 12-hydroperoxyeicosatetraenoate-glyceryl-ester  (cytosol)
   Genes: PTGS2 or PTGS1
   Evidence: PMID 12244105

52. HMR_1370, EC 2.5.1.18
   GSH + prostaglandin A2 <-> S-(PGA2)-glutathione  (cytosol)
   Genes: MGST1 or GSTO2 or GSTP1 or MGST2 or GSTT2 or GSTZ1 or GSTT2B or GSTM1 or GSTM5 or GSTM3 or MGST3 or PTGES or GSTO1 or HPGDS or GSTM4 or GSTA4 or GSTA3 or GSTA5 or GSTK1 or GSTM2 or GSTA1 or GSTA2 or GSTT1
   Evidence: PMID 9755286

53. HMR_1374
   15-deoxy-delta-12,14-PGJ2 + H2O <-> delta-12-prostaglandin J2  (cytosol)

54. HMR 1373 (HMR_1373)
   delta-12-prostaglandin J2 <-> prostaglandin J2  (cytosol)

55. HMR_1367, EC 1.1.1.188, 2.5.1.18
   GSH + prostaglandin J2 <-> S-(PGJ2)-glutathione  (cytosol)
   Genes: MGST1 or GSTO2 or GSTP1 or MGST2 or GSTT2 or GSTZ1 or GSTT2B or GSTM1 or GSTM5 or GSTM3 or MGST3 or PTGES or GSTO1 or HPGDS or GSTM4 or GSTA4 or GSTA3 or GSTA5 or AKR1C3 or GSTK1 or GSTM2 or GSTA1 or GSTA2 or GSTT1
   Evidence: PMID 9755286

56. HMR_1375
   15-deoxy-prostaglandin J2 + H2O <-> prostaglandin J2  (cytosol)
   Evidence: PMID 10200320, 8521498, 11786541

57. HMR_1376
   15-deoxy-prostaglandin J2 + H2O <-> delta-12-prostaglandin J2  (cytosol)
   Evidence: PMID 11786541, 8521498

58. HMR_1379, EC 2.5.1.18
   delta-12-prostaglandin J2 + GSH <-> S-(9-deoxy-delta9,12-PGD2)-glutathione  (cytosol)
   Genes: MGST1 or GSTO2 or GSTP1 or MGST2 or GSTT2 or GSTZ1 or GSTT2B or GSTM1 or GSTM5 or GSTM3 or MGST3 or PTGES or GSTO1 or HPGDS or GSTM4 or GSTA4 or GSTA3 or GSTA5 or GSTK1 or GSTM2 or GSTA1 or GSTA2 or GSTT1
   Evidence: PMID 9755286

59. HMR_1382, EC 1.1.1.188
   H+ + NADPH + S-(9-deoxy-delta9,12-PGD2)-glutathione <-> NADP+ + S-(11-OH-9-deoxy-delta9,12-PGD2)-glutathione  (cytosol)
   Genes: AKR1C3
   Evidence: PMID 9755286

60. HMR_1384, EC 2.5.1.18
   9-deoxy-delta12-PGD2 + GSH <-> S-(9-deoxy-delta12-PGD2)-glutathione  (cytosol)
   Genes: MGST1 or GSTO2 or GSTP1 or MGST2 or GSTT2 or GSTZ1 or GSTT2B or GSTM1 or GSTM5 or GSTM3 or MGST3 or PTGES or GSTO1 or HPGDS or GSTM4 or GSTA4 or GSTA3 or GSTA5 or GSTK1 or GSTM2 or GSTA1 or GSTA2 or GSTT1
   Evidence: PMID 9755286

61. HMR_1387, EC 1.1.1.188
   H+ + NADPH + S-(9-deoxy-delta12-PGD2)-glutathione <-> NADP+ + S-(11-hydroxy-9-deoxy-delta12-PGD2)-glutathione  (cytosol)
   Genes: AKR1C3
   Evidence: PMID 9755286

62. Arachidonate 15-Lipoxygenase (HMR_1388), EC 1.13.11.33
   dihomo-gamma-linolenate + 2 O2 -> 15-HpETrE  (cytosol)
   Genes: ALOX15 or ALOX15B

63. HMR_1389
   15(S)-HETrE + H2O <-> 15-HpETrE + 2 H+  (cytosol)
   Evidence: PMID 10617998, 1329675

64. Prostaglandin-Endoperoxide Synthase (HMR_1390), EC 1.14.99.1
   dihomo-gamma-linolenate + 2 O2 -> prostaglandin G1  (cytosol)
   Genes: PTGS2 or PTGS1
   Evidence: PMID 9115911, 9732298

65. HMR_1391, EC 1.14.99.1
   dihomo-gamma-linolenate + 2 O2 -> prostaglandin G1  (endoplasmic reticulum)
   Genes: PTGS2 or PTGS1
   Evidence: PMID 9115911, 9732298

66. HMR_1393, EC 1.14.99.1
   2 H+ + prostaglandin G1 <-> H2O + prostaglandin H1  (endoplasmic reticulum)
   Genes: PTGS2 or PTGS1

67. HMR_1395, EC 4.2.1.-
   H2O + prostaglandin A1 <-> prostaglandin E1  (cytosol)
   Genes: RPP14 or SCARF2
   Evidence: PMID 234423

68. HMR_1394, EC 5.3.99.3
   prostaglandin E1 <-> prostaglandin H1  (cytosol)
   Genes: PTGES3 or PTGES2 or PTGES
   Evidence: PMID 9732298, 9115911

69. HMR_1398, EC 2.5.1.18
   GSH + prostaglandin A1 <-> S-(PGA1)-glutathione  (cytosol)
   Genes: MGST1 or GSTO2 or GSTP1 or MGST2 or GSTT2 or GSTZ1 or GSTT2B or GSTM1 or GSTM5 or GSTM3 or MGST3 or PTGES or GSTO1 or HPGDS or GSTM4 or GSTA4 or GSTA3 or GSTA5 or GSTK1 or GSTM2 or GSTA1 or GSTA2 or GSTT1
   Evidence: PMID 9755286

70. HMR_1401, EC 5.3.3.9
   prostaglandin A1 <-> prostaglandin C1  (cytosol)
   Evidence: PMID 234423

71. HMR_1402, EC 5.3.3.9
   prostaglandin B1 <-> prostaglandin C1  (cytosol)
   Evidence: PMID 234423

Genes: PTGS2, PTGS1, PTGIS, PTGES3, PTGES2, PTGES, TBXAS1, RPP14, SCARF2, AKR1C3, DHRS4, CBR1, CBR3, PTGDS, HPGDS, HPGD, FAAH, PLPP1, LPIN2, PLPPR2, PLPPR4, PLPPR3, LPIN3, LPIN1, PLPP2, PLPP5, PLPP3, PLPP4, ENSG00000282283, MGST1, GSTO2, GSTP1, MGST2, GSTT2, GSTZ1, GSTT2B, GSTM1, GSTM5, GSTM3, MGST3, GSTO1, GSTM4, GSTA4, GSTA3, GSTA5, GSTK1, GSTM2, GSTA1, GSTA2, GSTT1, ALOX15, ALOX15B